Cardiolipin Biosynthesis CL(18:4(6Z,9Z,12Z,15Z)/14:0/18:1(9Z)/20:4(5Z,8Z,11Z,14Z)) (SMP0659449)

Organism: Rattus norvegicus
Category: Metabolite Pathway / Metabolic

Summary
Cardiolipin (CL) is an important component of the inner mitochondrial membrane where it constitutes about 20% of the total lipid composition. It is essential for the optimal function of numerous enzymes that are involved in mitochondrial energy metabolism (Wikipedia). Cardiolipin biosynthesis occurs mainly in the mitochondria, but there also exists an alternative synthesis route for CDP-diacylglycerol that takes place in the endoplasmic reticulum. This second route may supplement this pathway. All membrane-localized enzymes are coloured dark green in the image. First, dihydroxyacetone phosphate (or glycerone phosphate) from glycolysis is used by the cytosolic enzyme glycerol-3-phosphate dehydrogenase [NAD(+)] to synthesize sn-glycerol 3-phosphate. Second, the mitochondrial outer membrane enzyme glycerol-3-phosphate acyltransferase esterifies an acyl-group to the sn-1 position of sn-glycerol 3-phosphate to form 1-acyl-sn-glycerol 3-phosphate (lysophosphatidic acid or LPA). Third, the enzyme 1-acyl-sn-glycerol-3-phosphate acyltransferase converts LPA into phosphatidic acid (PA or 1,2-diacyl-sn-glycerol 3-phosphate) by esterifying an acyl-group to the sn-2 position of the glycerol backbone. PA is then transferred to the inner mitochondrial membrane to continue cardiolipin synthesis. Fourth, magnesium-dependent phosphatidate cytidylyltransferase catalyzes the conversion of PA into CDP-diacylglycerol. Fifth, CDP-diacylglycerol--glycerol-3-phosphate 3-phosphatidyltransferase synthesizes phosphatidylglycerophosphate (PGP). Sixth, phosphatidylglycerophosphatase and protein-tyrosine phosphatase dephosphorylates PGP to form phosphatidylglycerol (PG). Last, cardiolipin synthase catalyzes the synthesis of cardiolipin by transferring a phosphatidyl group from a second CDP-diacylglycerol to PG. It requires a divalent metal cation cofactor.

References
PMID 15057822, PMID 22673903, PMID 15489334, PMID 15632090